One subsystem of AGORA2 Thermus scotoductus KI2, a genome-scale metabolic model of Thermus scotoductus KI2, version 2.01: 16 reactions and 8 genes.

reaction | equation | compartment | EC | gene rule | PMID
1-deoxy-D-xylulose 5-phosphate synthase | Glyceraldehyde 3-phosphate + H+ + Pyruvate → CO2 + 1-deoxy-D-xylulose 5-phosphate | cytosol | 4.1.3.37 | N686_RS09230 | -
1-deoxy-D-xylulose reductoisomerase, reversible | 1-deoxy-D-xylulose 5-phosphate + H+ + NADPH ⇌ 2-C-methyl-D-erythritol 4-phosphate + NADP+ | cytosol | 1.1.1.267 | N686_RS05150 | -
2-C-methyl-D-erythritol 4-phosphate cytidylyltransferase | 2-C-methyl-D-erythritol 4-phosphate + CTP + H+ → 4-(cytidine 5-diphospho)-2-C-methyl-D-erythritol + Diphosphate | cytosol | 2.7.7.60 | N686_RS10820 | -
4-(cytidine 5-diphospho)-2-C-methyl-D-erythritol kinase | 4-(cytidine 5-diphospho)-2-C-methyl-D-erythritol + ATP → 2-phospho-4-(cytidine 5-diphospho)-2-C-methyl-D-erythritol + ADP + H+ | cytosol | 2.7.1.148 | N686_RS10825 | -
2-C-methyl-D-erythritol 2,4-cyclodiphosphate synthase | 2-phospho-4-(cytidine 5-diphospho)-2-C-methyl-D-erythritol → 2-C-methyl-D-erythritol 2,4-cyclodiphosphate + CMP | cytosol | 4.6.1.12 | N686_RS09305 | -
2C-methyl-D-erythritol 2,4 cyclodiphosphate dehydratase | 2-C-methyl-D-erythritol 2,4-cyclodiphosphate + NADH → 1-hydroxy-2-methyl-2-(E)-butenyl 4-diphosphate + H2O + NAD+ | cytosol | 1.17.7.1 | N686_RS08815 | -
1-hydroxy-2-methyl-2-(E)-butenyl 4-diphosphate reductase (dmpp) | 1-hydroxy-2-methyl-2-(E)-butenyl 4-diphosphate + H+ + NADH → Dimethylallyl diphosphate + H2O + NAD+ | cytosol | 1.17.1.2 | N686_RS11475 | -
4-hydroxy-3-methylbut-2-enyl diphosphate reductase (NADP), reversible | 1-hydroxy-2-methyl-2-(E)-butenyl 4-diphosphate + H+ + NADPH ⇌ Dimethylallyl diphosphate + H2O + NADP+ | cytosol | 1.17.1.2 | N686_RS11475 | -
1-hydroxy-2-methyl-2-(E)-butenyl 4-diphosphate reductase (ipdp) | 1-hydroxy-2-methyl-2-(E)-butenyl 4-diphosphate + H+ + NADH → H2O + Isopentenyl diphosphate + NAD+ | cytosol | 1.17.1.2 | N686_RS11475 | -
all-trans-Heptaprenyltransferase | all-trans-Heptaprenyl diphosphate + Isopentenyl diphosphate → all-trans-Octaprenyl diphosphate + Diphosphate | cytosol | 2.5.1.90 | - | -
trans-hexaprenyltranstransferase | all-trans-Hexaprenyl diphosphate + Isopentenyl diphosphate → all-trans-Heptaprenyl diphosphate + Diphosphate | cytosol | 2.5.1.30 | - | -
Hexaprenyl-pyrophosphate-synthase | Farnesyl diphosphate + 3 Isopentenyl diphosphate → all-trans-Hexaprenyl diphosphate + 3 Diphosphate | cytosol | 2.5.1.83 | - | -
isopentenyl-diphosphateNAD(P)+ oxidoreductase | 1-hydroxy-2-methyl-2-(E)-butenyl 4-diphosphate + H+ + NADPH → H2O + Isopentenyl diphosphate + NADP+ | cytosol | 1.17.1.2 | N686_RS11475 | -
geranylgeranyltransferase | 2 2-trans,6-trans,10-trans-geranylgeranyl diphosphate(3-) ⇌ Prephytoene diphosphate + Diphosphate | cytosol | 2.5.1.32 | N686_RS03855 | -
geranylgeranyltransferase | Prephytoene diphosphate ⇌ Phytoene + Diphosphate | cytosol | 2.5.1.32 | N686_RS03855 | -
geranylgeranyltransferase | Prephytoene diphosphate ⇌ 15-cis-Phytoene + Diphosphate | cytosol | 2.5.1.32 | N686_RS03855 | -

Genes: N686_RS10825, N686_RS11475, N686_RS05150, N686_RS09230, N686_RS03855, N686_RS08815, N686_RS09305, N686_RS10820

Subsystem: Terpenoid backbone biosynthesis